Tryptophan metabolism - Bacillus sp. LM 4-2
KEGG pathway balm00380
Organism: Bacillus sp. LM 4-2 (Prokaryotes > Bacteria > Bacilli > Bacillus)
Genes are placed on KEGG's reference pathway by orthology. The organism may not use every step.
Class: Metabolism > Amino acid metabolism

## Reactions
* 3-Hydroxyanthranilate => Cinnavalininate. 2 3-Hydroxyanthranilate + 4 Oxygen <=> Cinnavalininate + 2 Superoxide + 2 Hydrogen peroxide + 2 H+ (R02670, EC 1.11.1.6). Catalysed by catalase: BsLM_3902, BsLM_3946, BsLM_0919.
* Indole-3-acetaldehyde => Indole-3-acetate. Indole-3-acetaldehyde + NAD+ + H2O <=> Indole-3-acetate + NADH + H+ (R02678, EC 1.2.1.3). Catalysed by aldehyde dehydrogenase (NAD+): BsLM_3830, BsLM_4030, BsLM_3922, BsLM_2053.
* L-Tryptophan => Indolepyruvate. L-Tryptophan + H2O + Oxygen <=> Indolepyruvate + Ammonia + Hydrogen peroxide (R00677, EC 1.4.3.2). Catalysed by L-amino-acid oxidase: BsLM_2020.
* 3-Hydroxykynurenamine => 4,8-Dihydroxyquinoline. 3-Hydroxykynurenamine + Oxygen <=> 4,8-Dihydroxyquinoline + Ammonia + Hydrogen peroxide (R04907, EC 1.4.3.4). Catalysed by monoamine oxidase: BsLM_2020.
* 2-Oxoadipate => Glutaryl-CoA. 2-Oxoadipate + CoA + NAD+ <=> Glutaryl-CoA + CO2 + NADH + H+ (R01933, EC 1.2.1.-). Catalysed by dihydrolipoyl dehydrogenase: BsLM_2360, BsLM_0845, BsLM_1555; 2-oxoglutarate dehydrogenase E2 component (dihydrolipoamide succinyltransferase): BsLM_2058.
* Acetoacetyl-CoA => Acetyl-CoA. 2 Acetyl-CoA <=> CoA + Acetoacetyl-CoA (R00238, EC 2.3.1.9). Catalysed by acetyl-CoA C-acetyltransferase: BsLM_2371, BsLM_1078.
* 5-Hydroxykynurenamine => 4,6-Dihydroxyquinoline. 5-Hydroxykynurenamine + H2O + Oxygen <=> 4,6-Dihydroxyquinoline + Ammonia + Hydrogen peroxide + H2O (R04908, EC 1.4.3.4). Catalysed by monoamine oxidase: BsLM_2020.
* Serotonin => 5-Hydroxyindoleacetaldehyde. Serotonin + H2O + Oxygen <=> 5-Hydroxyindoleacetaldehyde + Ammonia + Hydrogen peroxide (R02908, EC 1.4.3.4). Catalysed by monoamine oxidase: BsLM_2020.
* 5-Hydroxyindoleacetaldehyde => 5-Hydroxyindoleacetate. 5-Hydroxyindoleacetaldehyde + NAD+ + H2O <=> 5-Hydroxyindoleacetate + H+ + NADH (R04903, EC 1.2.1.3). Catalysed by aldehyde dehydrogenase (NAD+): BsLM_3830, BsLM_4030, BsLM_3922, BsLM_2053.
* Melatonin => 6-Hydroxymelatonin. Melatonin + [Reduced NADPH---hemoprotein reductase] + Oxygen <=> 6-Hydroxymelatonin + [Oxidized NADPH---hemoprotein reductase] + H2O (R03629, EC 1.14.14.1). Catalysed by cytochrome P450 / NADPH-cytochrome P450 reductase: BsLM_0764, BsLM_2683.
* Tryptamine => Indole-3-acetaldehyde. Tryptamine + H2O + Oxygen <=> Indole-3-acetaldehyde + Ammonia + Hydrogen peroxide (R02173, EC 1.4.3.4). Catalysed by monoamine oxidase: BsLM_2020.
